Pathway: ABC transporters - Burkholderia mallei SAVP1
KEGG pathway bmv02010
Organism: Burkholderia mallei SAVP1 (Prokaryotes > Bacteria > Betaproteobacteria > Burkholderia)
The steps and any description are KEGG's general ones. This genome's genes are matched to them by orthology.
Class: Environmental Information Processing > Membrane transport

## Interactions and regulation (reference wiring, genes placed by orthology)
* Sulfate/Thiosulfate is linked to the complex of cysA + cysW + cysT (relation type not given).
* Orthophosphate is linked to the complex of pstB + pstA + pstC + pstS (relation type not given).
* L-Lysine/L-Arginine/L-Ornithine is linked to the complex of BMASAVP1_A3338 [argT]/BMASAVP1_A2417 [argT] + hisQ-2/hisQ-1 + hisM-2/hisM-1/BMASAVP1_A2430 [hisM] + hisP/BMASAVP1_A0985 [hisP]/BMASAVP1_A2429 [hisP] (relation type not given).
* L-Glutamine is linked to the complex of glnQ + glnP + glnH (relation type not given).
* Orthophosphoric monoester is linked to the complex of phnC + phnE + BMASAVP1_A0324 [phnD] (relation type not given).
* L-Histidine is linked to the complex of hisP/BMASAVP1_A0985 [hisP]/BMASAVP1_A2429 [hisP] + hisQ-2/hisQ-1 + hisM-2/hisM-1/BMASAVP1_A2430 [hisM] + hisJ (relation type not given).
* Capsular polysaccharide is linked to the complex of BMASAVP1_A0523 [kpsM] + BMASAVP1_A0524 [kpsT] + BMASAVP1_A0522 [kpsE] (relation type not given).
* Lipopolysaccharide is linked to the complex of BMASAVP1_A0928 [wzt] + BMASAVP1_A0927 [wzm] (relation type not given).
* Alkanesulfonate is linked to the complex of ssuB/BMASAVP1_A1685 [ssuB]/BMASAVP1_A3273 [ssuB] + ssuC/BMASAVP1_A1684 [ssuC]/BMASAVP1_A3274 [ssuC] + BMASAVP1_0286 [ssuA]/BMASAVP1_A3272 [ssuA]/BMASAVP1_A1687 [ssuA] (relation type not given).
* L-Glutamate/L-Aspartate is linked to the complex of gltL + gltJ + gltK (relation type not given).
* Lipo-oligosaccharide is linked to the complex of nodI + nodJ (relation type not given).
* Fe3+ is linked to the complex of BMASAVP1_A1180 [afuC] + BMASAVP1_A1181 [afuB] + BMASAVP1_A1182 [afuA] (relation type not given).
* Molybdate is linked to the complex of modC + modB + modA/BMASAVP1_A0874 [modA] (relation type not given).
* L-Cystine is linked to the complex of BMASAVP1_A0775 [tcyC] + BMASAVP1_A0776 [tcyB]/BMASAVP1_A1738 [tcyB] + BMASAVP1_A0777 [tcyA]/BMASAVP1_A1737 [tcyA] (relation type not given).
* Lipoprotein is linked to the complex of BMASAVP1_A2200 [lolD] + BMASAVP1_A2201 [lolC_E_F] (relation type not given).
* Putrescine is linked to the complex of potI + potG + potF + potH (relation type not given).
* 2-Aminoethylphosphonate is linked to the complex of phnV + phnT + phnS + phnU (relation type not given).
* Lipopolysaccharide is linked to the complex of BMASAVP1_A0075 [lptB] + BMASAVP1_A2341 [lptG] + BMASAVP1_A2340 [lptF] (relation type not given).
* Maltose/Maltodextrin is linked to BMASAVP1_A0636 [malK]/BMASAVP1_A0786 [msmX]/BMASAVP1_0069 [msmX] (relation type not given).
* Betaine/Choline/L-Proline is linked to BMASAVP1_0696 [proX]/BMASAVP1_0691 [proX]/BMASAVP1_0701 [proX] (relation type not given).
* Betaine/Choline/L-Proline is linked to the complex of BMASAVP1_A1580 [opuA] + BMASAVP1_A1581 [opuBD]/BMASAVP1_A1579 [opuBD] + BMASAVP1_A1578 [opuC] (relation type not given).
* Galactose oligosaccharide/Cyclomaltodextrin/Maltodextrin is linked to BMASAVP1_A0636 [malK]/BMASAVP1_A0786 [msmX]/BMASAVP1_0069 [msmX] (relation type not given).
* L-Valine/L-Leucine/L-Isoleucine is linked to the complex of BMASAVP1_A3368 [livF] group (BMASAVP1_A3368 [livF], BMASAVP1_A3376 [livF], BMASAVP1_A1440 [livF], BMASAVP1_A0943 [livF]) + BMASAVP1_A1439 [livG] group (BMASAVP1_A1439 [livG], BMASAVP1_A3369 [livG], BMASAVP1_A3286 [livG], BMASAVP1_A3377 [livG], BMASAVP1_A0942 [livG]) + BMASAVP1_A0941 [livM] group (BMASAVP1_A0941 [livM], BMASAVP1_A1439 [livG], BMASAVP1_A3287 [livM], BMASAVP1_A3373 [livM], BMASAVP1_A3369 [livG]) + BMASAVP1_A0940 [livH] group (BMASAVP1_A0940 [livH], BMASAVP1_A1438 [livH], BMASAVP1_A3370 [livH], BMASAVP1_A3288 [livH], BMASAVP1_A3374 [livH]) + BMASAVP1_A2434 [livK] group (BMASAVP1_A2434 [livK], BMASAVP1_A3407 [livK], BMASAVP1_A1123 [livK], BMASAVP1_A3289 [livK], BMASAVP1_A3344 [livK], BMASAVP1_A3375 [livK], BMASAVP1_A3371 [livK], BMASAVP1_A1593 [livK]) (relation type not given).
* Melibiose/Raffinose/Isomaltotriose is linked to BMASAVP1_A0786 [msmX]/BMASAVP1_0069 [msmX] (relation type not given).
* Mannitol/D-Sorbitol is linked to the complex of BMASAVP1_A0636 [malK]/BMASAVP1_A0786 [msmX]/BMASAVP1_0069 [msmX] + BMASAVP1_A0633 [smoG] + BMASAVP1_A0632 [smoF] + BMASAVP1_A0631 [smoE] (relation type not given).
* D-Methionine is linked to the complex of metN + metI + metQ-2/metQ-1 (relation type not given).
* Urea is linked to the complex of BMASAVP1_A0728 [urtE] + BMASAVP1_A0729 [urtD] + BMASAVP1_A0730 [urtC] + BMASAVP1_A0731 [urtB] + BMASAVP1_A0732 [urtA] (relation type not given).
* Sucrose/Maltose/alpha,alpha-Trehalose is linked to BMASAVP1_A0786 [msmX]/BMASAVP1_0069 [msmX] (relation type not given).
* Oligopeptide is linked to the complex of oppF + oppD + oppC + oppB + oppA (relation type not given).
* Dipeptide/Heme/5-Aminolevulinate is linked to the complex of dppF + dppD + BMASAVP1_A2971 [dppC] + dppB + dppA/BMASAVP1_A3091 [dppA] (relation type not given).
* alpha,alpha-Trehalose/Maltose is linked to BMASAVP1_A0636 [malK] (relation type not given).
* Glutathione is linked to the complex of BMASAVP1_0404 [gsiA] + BMASAVP1_0399 [gsiD] + BMASAVP1_0400 [gsiC] + BMASAVP1_0402 [gsiB] (relation type not given).
* Cellobiose is linked to BMASAVP1_A0786 [msmX]/BMASAVP1_0069 [msmX] (relation type not given).
* alpha-1,5-L-Arabinobiose/alpha-1,5-L-Arabinotriose/alpha-1,5-L-Arabinotetraose is linked to BMASAVP1_A0786 [msmX]/BMASAVP1_0069 [msmX] (relation type not given).
* Chitobiose is linked to BMASAVP1_A0786 [msmX]/BMASAVP1_0069 [msmX] (relation type not given).
* Phospholipid is linked to the complex of BMASAVP1_A3228 [mlaF]/BMASAVP1_A0231 [mlaF] + BMASAVP1_A0232 [mlaE]/BMASAVP1_A3229 [mlaE] + BMASAVP1_A3232 [mlaC]/BMASAVP1_1103 [mlaC] + BMASAVP1_A0230 [mlaD]/BMASAVP1_A3230 [mlaD] + BMASAVP1_A3233 [mlaB] (relation type not given).
* Fe(III)hydroxamate is linked to the complex of BMASAVP1_A1628 [fhuD] + BMASAVP1_A1630 [fhuB] + BMASAVP1_A1631 [fhuC] (relation type not given).
* D-Glucose/D-Mannose is linked to the complex of BMASAVP1_A0786 [msmX]/BMASAVP1_0069 [msmX] + BMASAVP1_A0785 [gtsC] + BMASAVP1_A0784 [gtsB] + malE (relation type not given).
* L-Arabinose is linked to the complex of araG + araH + araF (relation type not given).
* AI-2/D-Ribose/D-Xylose is linked to the complex of rbsA/BMASAVP1_0136 [rbsA] + rbsC/BMASAVP1_0138 [rbsC] + rbsB/BMASAVP1_0135 [rbsB] (relation type not given).
* Xylitol is linked to the complex of BMASAVP1_0812 [xltA] + BMASAVP1_0811 [xltB] + BMASAVP1_0810 [xltC] (relation type not given).
* sn-Glycerol 3-phosphate is linked to the complex of ugpC + ugpE + ugpA + ugpB (relation type not given).

## Genes
* sbp (BMASAVP1_A1698): sulfate/thiosulfate ABC transporter, sulfate-binding protein [K23163]
* cysT (BMASAVP1_A1697): sulfate/thiosulfate ABC transporter, permease protein CysT [K02046]
* cysW (BMASAVP1_A1696): sulfate/thiosulfate ABC transporter, permease protein CysW [K02047]
* cysA (BMASAVP1_A1695): sulfate/thiosulfate ABC transporter, ATP-binding protein [K02045; EC 7.3.2.3]
* BMASAVP1_0286: ABC transporter, substrate-binding protein, aliphatic sulfonates family [K15553]
* BMASAVP1_A3272: conserved hypothetical protein [K15553]
* BMASAVP1_A1687: ABC transporter substrate binding protein [K15553]
* ssuC (BMASAVP1_A1724): aliphatic sulfonate ABC transporter, permease protein [K15554]
* BMASAVP1_A1684: ABC nitrate/sulfonate/bicarbonate transporter, permease protein [K15554]
* BMASAVP1_A3274: ABC transporter, permease protein [K15554]
* ssuB (BMASAVP1_A1723): aliphatic sulfonate ABC transporter, ATP-binding protein [K15555; EC 7.6.2.14]
* BMASAVP1_A1685: ABC nitrate/sulfonate/bicarbonate transporter, ATPase subunit [K15555; EC 7.6.2.14]
* BMASAVP1_A3273: ABC transporter, ATP-binding protein [K15555; EC 7.6.2.14]
* modA (BMASAVP1_1478): molybdenum ABC transporter, periplasmic molybdate-binding protein [K02020]
* BMASAVP1_A0874: conserved hypothetical protein [K02020]
* modB (BMASAVP1_1477): molybdenum ABC transporter, permease protein [K02018]
* modC (BMASAVP1_1476): putative molybdate ABC transporter, ATP-binding protein [K02017; EC 7.3.2.5]
* BMASAVP1_A1182: ferric iron uptake ABC transporter (FeT) family, periplasmic iron-binding protein [K02012]
* BMASAVP1_A1181: ferric iron uptake ABC transporter (FeT) family, permease protein [K02011]
* BMASAVP1_A1180: ferric iron uptake ABC transporter (FeT) family, ATP-binding protein [K02010; EC 7.2.2.7]
* potF (BMASAVP1_A1788): putrescine ABC transporter, periplasmic putrescine-binding protein [K11073]
* potI (BMASAVP1_A1785): putrescine ABC transporter, permease protein PotI [K11074]
* potH (BMASAVP1_A1786): putrescine ABC transporter, permease protein PotH [K11075]
* potG (BMASAVP1_A1787): putrescine ABC transporter, ATP-binding protein [K11076; EC 7.6.2.16]
* phnS (BMASAVP1_1758): 2-aminoethylphosphonate ABC transporter, periplasmic 2-aminoethylphosphonate-binding protein [K11081]
* phnV (BMASAVP1_1761): 2-aminoethylphosphonate ABC transporter, permease protein [K11082]
* phnU (BMASAVP1_1760): 2-aminoethylphosphonate ABC transporter, permease protein [K11083]
* phnT (BMASAVP1_1759): 2-aminoethylphosphonate ABC transporter, ATP-binding protein [K11084]
* BMASAVP1_0696: ABC transporter, quaternary amine uptake transporter (QAT) family, periplasmic substrate-binding protein [K02002]
* BMASAVP1_0691: ABC transporter, quaternary amine uptake transporter (QAT) family, periplasmic substrate-binding protein [K02002]
* BMASAVP1_0701: ABC transporter, quaternary amine uptake transporter (QAT) family, periplasmic substrate-binding protein [K02002]
* BMASAVP1_A1578: amine ABC transporter, periplasmic amine-binding protein [K05845]
* BMASAVP1_A1581: amine ABC transporter, permease protein [K05846]
* BMASAVP1_A1579: amine ABC transporter, permease protein [K05846]
* BMASAVP1_A1580: amine ABC transporter, ATP-binding protein [K05847; EC 7.6.2.9]
* BMASAVP1_A0636: ABC transporter, carbohydrate uptake transporter-1 (CUT1) family, ATP-binding protein [K10111; EC 7.5.2.-]
* BMASAVP1_A0786: ABC transporter, carbohydrate uptake transporter-1 (CUT1) family, ATP-binding protein [K10112; EC 7.5.2.-]
* BMASAVP1_0069: putative sugar ABC transporter, ATP-binding protein [K10112; EC 7.5.2.-]
* BMASAVP1_A0631: putative sorbitol/mannitol ABC transporter, periplasmic sorbitol/mannitol-binding protein [K10227]
* BMASAVP1_A0632: putative sorbitol/mannitol ABC transporter, permease protein [K10228]
* BMASAVP1_A0633: putative sorbitol/mannitol ABC transporter, permease protein [K10229]
* BMASAVP1_A3232: conserved hypothetical protein [K07323]
* BMASAVP1_1103: conserved hypothetical protein [K07323]
* BMASAVP1_A0230: ABC transporter, periplasmic substrate-binding protein [K02067]
* BMASAVP1_A3230: ABC transporter, periplasmic substrate-binding protein [K02067]
* BMASAVP1_A0232: putative ABC transporter, permease protein [K02066]
* BMASAVP1_A3229: ABC transporter, permease protein [K02066]
* BMASAVP1_A3233: conserved hypothetical protein [K07122]
* BMASAVP1_A3228: ABC transporter, ATP-binding protein [K02065]
* BMASAVP1_A0231: ABC transporter system ATP-binding protein [K02065]
* malE (BMASAVP1_A0782): ABC transporter, carbohydrate uptake transporter-1 (CUT1) family, periplasmic carbohydrate-binding protein [K17315]
* BMASAVP1_A0784: carbohydrate uptake ABC transporter, CUT1 family, permease protein [K17316]
* BMASAVP1_A0785: ABC transporter, carbohydrate uptake transporter-1 (CUT1) family, permease protein [K17317]
* rbsB (BMASAVP1_A1642): ribose ABC transporter, periplasmic ribose-binding protein [K10439]
* BMASAVP1_0135: ABC periplasmic-binding sugar transport protein [K10439]
* rbsC (BMASAVP1_A1640): ABC transporter, carbohydrate uptake transporter-2 (CUT2) family, permease protein [K10440]
* BMASAVP1_0138: ABC transporter, carbohydrate uptake transporter-2 (CUT2) family, permease protein [K10440]
* rbsA (BMASAVP1_A1641): ABC transporter, carbohydrate uptake transporter-2 (CUT2) family, ATP-binding protein [K10441; EC 7.5.2.7]
* BMASAVP1_0136: ribose transport ATP-binding protein RbsA [K10441; EC 7.5.2.7]
* araF (BMASAVP1_A0406): L-arabinose ABC transporter, periplasmic L-arabinose-binding protein [K10537]
* araH (BMASAVP1_A0404): L-arabinose ABC transporter, permease protein [K10538]
* araG (BMASAVP1_A0405): L-arabinose ABC transporter, ATP-binding protein [K10539; EC 7.5.2.12]
* BMASAVP1_0810: ABC transporter, carbohydrate uptake transporter-2 (CUT2) family, periplasmic sugar-binding protein [K17205]
* BMASAVP1_0811: ABC transporter, carbohydrate uptake transporter-2 (CUT2) family, permease protein [K17206]
* BMASAVP1_0812: ABC transporter, carbohydrate uptake transporter-2 (CUT2) family, ATP-binding protein [K17207]
* ugpB (BMASAVP1_A3209): sn-glycerol-3-phosphate ABC transporter, periplasmic glycerol-3-phosphate-binding protein [K05813]
* ugpA (BMASAVP1_A3210): glycerol-3-phosphate ABC transporter, permease protein [K05814]
* ugpE (BMASAVP1_A3211): glycerol-3-phosphate ABC transporter, permease protein [K05815]
* ugpC (BMASAVP1_A3212): glycerol-3-phosphate ABC transporter, ATP-binding protein [K05816; EC 7.6.2.10]
* pstS (BMASAVP1_A1291): phosphate ABC transporter, periplasmic phosphate-binding protein [K02040]
* pstC (BMASAVP1_A1292): phosphate ABC transporter, permease protein [K02037]
* pstA (BMASAVP1_A1293): phosphate ABC transporter, permease protein [K02038]
* pstB (BMASAVP1_A1294): phosphate ABC transporter, ATP-binding protein [K02036; EC 7.3.2.1]
* BMASAVP1_A0324: phosphonates-binding periplasmic protein [K02044]
* phnE (BMASAVP1_A0326): phosphonates ABC transporter, permease protein [K02042]
* phnC (BMASAVP1_A0323): phosphonates ABC transporter, ATP-binding protein [K02041; EC 7.3.2.2]
* BMASAVP1_A3338: lysine-arginine-ornithine-binding periplasmic protein [K10013]
* BMASAVP1_A2417: amino acid ABC transporter, periplasmic amino acid-binding protein [K10013]
* hisM-2 (BMASAVP1_A0986): histidine ABC transporter, permease protein [K10015]
* BMASAVP1_A2430: putative arginine/ornithine ABC transporter, permease protein [K10015]
* hisM-1 (BMASAVP1_0209): histidine ABC transporter, permease protein [K10015]
* hisQ-2 (BMASAVP1_A0987): histidine ABC transporter, permease protein [K10016]
* hisQ-1 (BMASAVP1_0210): histidine ABC transporter, permease protein [K10016]
* BMASAVP1_A0985: amino acid ABC transporter, ATP-binding protein [K10017; EC 7.4.2.1]
* hisP (BMASAVP1_0208): histidine ABC transporter, ATP-binding protein [K10017; EC 7.4.2.1]
* BMASAVP1_A2429: putative arginine/ornithine ABC transporter, ATP-binding protein [K10017; EC 7.4.2.1]
* hisJ (BMASAVP1_A0988): histidine ABC transporter, periplasmic histidine-binding protein [K10014]
* glnH (BMASAVP1_1126): glutamine ABC transporter, periplasmic glutamine-binding protein [K10036]
* glnP (BMASAVP1_1125): glutamine ABC transporter, permease protein [K10037]
* glnQ (BMASAVP1_1124): glutamine ABC transporter, ATP-binding protein [K10038; EC 7.4.2.1]
* gltK (BMASAVP1_A0348): glutamate/aspartate ABC transporter, permease protein GltK [K10002]
* gltJ (BMASAVP1_A0349): glutamate/aspartate ABC transporter, permease protein GltJ [K10003]
* gltL (BMASAVP1_A0347): glutamate/aspartate ABC transporter, ATP-binding protein [K10004; EC 7.4.2.1]
* BMASAVP1_A0777: polar amino acid uptake ABC transporter, PAAT family, periplasmic amino acid-binding protein [K02424]
* BMASAVP1_A1737: amino acid ABC transporter, periplasmic amino acid-binding protein [K02424]
* BMASAVP1_A0776: polar amino acid uptake ABC transporter, PAAT family, permease protein [K10009]
* BMASAVP1_A1738: amino acid ABC transporter, His/Glu/Gln/Arg/opine family, permease protein [K10009]
* BMASAVP1_A0775: polar amino acid uptake ABC transporter, PAAT family, ATP-binding protein [K10010; EC 7.4.2.1]
* BMASAVP1_A2434: putative amino acid ABC transporter, periplasmic amino acid-binding protein [K01999]
* BMASAVP1_A3407: putative amino acid ABC transporter, periplasmic amino acid-binding protein [K01999]
* BMASAVP1_A1123: putative amino acid-binding protein [K01999]
* BMASAVP1_A3289: putative branched-chain amino acid ABC transporter, periplasmic amino acid-binding protein [K01999]
* BMASAVP1_A3344: putative periplasmic substrate-binding protein [K01999]
* BMASAVP1_A3375: putative amino acid uptake ABC transporter, periplasmic amino acid-binding protein [K01999]
* BMASAVP1_A3371: putative amino acid uptake ABC transporter, periplasmic amino acid-binding protein [K01999]
* BMASAVP1_A1593: putative transporter, periplasmic substrate-binding protein [K01999]
* BMASAVP1_A0940: ABC transporter, hydrophobic amino acid uptake transporter (HAAT) family, permease protein [K01997]
* BMASAVP1_A1438: ABC transporter, permease protein [K01997]
* BMASAVP1_A3370: putative amino acid uptake ABC transporter, permease protein [K01997]
* BMASAVP1_A3288: putative branched-chain amino acid ABC transporter, permease protein [K01997]
* BMASAVP1_A3374: putative amino acid uptake ABC transporter, permease protein [K01997]
* BMASAVP1_A0941: ABC transporter, hydrophobic amino acid uptake transporter (HAAT) family, permease protein [K01998]
* BMASAVP1_A1439: ABC transporter, permease/ATP-binding protein [K01995, K01998]
* BMASAVP1_A3287: putative branched-chain amino acid ABC transporter, permease protein [K01998]
* BMASAVP1_A3373: putative amino acid uptake ABC transporter, permease protein [K01998]
* BMASAVP1_A3369: ABC transporter, hydrophobic amino acid uptake transporter (HAAT) family, ATP-binding/permease protein [K01995, K01998]
* BMASAVP1_A3286: branched-chain amino acid ABC transporter, ATP-binding protein [K01995]
* BMASAVP1_A3377: ABC transporter, hydrophobic amino acid uptake transporter (HAAT) family, ATP-binding protein [K01995]
* BMASAVP1_A0942: ABC transporter, hydrophobic amino acid uptake transporter (HAAT) family, ATP-binding protein [K01995]
* BMASAVP1_A3368: ABC transporter, hydrophobic amino acid uptake transporter (HAAT) family, ATP-binding protein [K01996]
* BMASAVP1_A3376: branched-chain amino acid ABC transporter, ATP-binding protein [K01996]
* BMASAVP1_A1440: ABC transporter, ATP-binding protein [K01996]
* BMASAVP1_A0943: ABC transporter, hydrophobic amino acid uptake transporter (HAAT) family, ATP-binding protein [K01996]
* metQ-2 (BMASAVP1_A0155): D-methionine ABC transporter, periplasmic D-methionine-binding protein [K02073]
* metQ-1 (BMASAVP1_A2556): D-methionine ABC transporter, periplasmic D-methionine-binding protein [K02073]
* metI (BMASAVP1_A2557): D-methionine ABC transporter, permease protein [K02072]
* metN (BMASAVP1_A2558): D-methionine ABC transporter, ATP-binding protein [K02071]
* BMASAVP1_A0732: putative amino acid ABC transporter, periplasmic amino acid-binding protein [K11959]
* BMASAVP1_A0731: putative amino acid ABC transporter, permease protein [K11960]
* BMASAVP1_A0730: putative amino acid ABC transporter, permease protein [K11961]
* BMASAVP1_A0729: putative amino acid ABC transporter, ATP-binding protein [K11962]
* BMASAVP1_A0728: putative amino acid ABC transporter, ATP-binding protein [K11963]
* oppA (BMASAVP1_1534): oligopeptide ABC transporter, periplasmic oligopeptide-binding protein [K15580]
* oppB (BMASAVP1_1535): oligopeptide ABC transporter, permease protein OppB [K15581]
* oppC (BMASAVP1_1536): oligopeptide ABC transporter, permease protein OppC [K15582]
* oppD (BMASAVP1_1537): oligopeptide ABC transporter, ATP-binding protein OppD [K15583]
* oppF (BMASAVP1_1538): oligopeptide ABC transporter, ATP-binding protein OppF [K10823]
* dppA (BMASAVP1_A2969): dipeptide ABC transporter, periplasmic didpeptide-binding protein [K12368]
* BMASAVP1_A3091: ABC transporter, periplasmic substrate-binding protein [K12368]
* dppB (BMASAVP1_A2970): dipeptide ABC transporter, permease protein [K12369]
* BMASAVP1_A2971: dipeptide transport system permease protein [K12370]
* dppD (BMASAVP1_A2972): peptide ABC transporter, ATP-binding protein [K12371]
* dppF (BMASAVP1_A2973): dipeptide ABC transporter, ATP-binding protein [K12372]
* BMASAVP1_0402: putative glutathione ABC transporter, periplasmic glutathione-binding protein [K13889]
* BMASAVP1_0400: putative glutathione ABC transporter, permease protein [K13890]
* BMASAVP1_0399: putative dipeptide ABC transporter, permease protein [K13891]
* BMASAVP1_0404: putative glutathione ABC transporter, ATP-binding protein [K13892]
* BMASAVP1_A2109: ABC transporter, periplasmic substrate-binding protein [K13893]
* BMASAVP1_A2108: ABC transporter, permease protein [K13894]
* BMASAVP1_A2107: ABC transporter, permease protein [K13895]
* BMASAVP1_A2106: peptide/opine/nickel uptake ABC transporter, PepT family, ATP-binding protein [K13896]
* BMASAVP1_A1628: iron compound ABC transporter, periplasmic iron-compound-binding protein [K23227]
* BMASAVP1_A1630: ABC transporter, iron chelate uptake transporter (FeCT) family, permease protein [K23228]
* BMASAVP1_A1631: ABC transporter, iron chelate uptake transporter (FeCT) family, ATP-binding protein [K10829; EC 7.2.2.16]
* BMASAVP1_A0522: capsular polysaccharide export inner-membrane protein, BexC/CtrB/KpsE family [K10107]
* BMASAVP1_A0523: capsular polysaccharide export inner-membrane protein [K09688]
* BMASAVP1_A0524: capsular polysaccharide export ABC transporter, ATP-binding protein [K09689; EC 7.6.2.12]
* BMASAVP1_A0927: putative polysaccharide ABC transporter, permease protein [K09690]
* BMASAVP1_A0928: putative lipopolysaccharide ABC transporter, ATP-binding protein [K09691; EC 7.5.2.14]
* nodJ (BMASAVP1_A1704): ABC transporter, permease NodJ [K09694]
* nodI (BMASAVP1_A1703): nodulation ABC transporter NodI [K09695]
* BMASAVP1_A2201: putative lipoprotein releasing system transmembrane protein [K09808]
* BMASAVP1_A2200: ABC transporter, ATP-binding protein [K09810; EC 7.6.2.-]
* BMASAVP1_A2340: putative membrane protein [K07091]
* BMASAVP1_A2341: putative membrane protein [K11720]
* BMASAVP1_A0075: ABC transporter, ATP-binding protein [K06861; EC 7.5.2.5]
* BMASAVP1_A1045: ABC transporter, permease/ATP-binding protein [K11085; EC 7.5.2.6]
* BMASAVP1_A0045: putative toxin secretion ABC transporter, ATP-binding protein [K13409]
* BMASAVP1_A2740: efflux ABC transporter, heavy metal transporter (HMT) family, permease/ATP-binding protein [K24821]
* BMASAVP1_A1626: cyclic peptide ABC transporter, ATP-binding protein [K06160]
* BMASAVP1_A3221: ABC transporter, permease/ATP-binding protein [K02471]
